AGORA2 Bacillus cereus BAG5X1 1: Histidine metabolism
Organism: Bacillus cereus BAG5X1 1
19 reactions and 34 genes.

reaction | equation | compartment | EC | gene rule | PMID
4-imidazolone-5-propanoate:oxygen oxidoreductase | Hydrogen peroxide + Hydantoin-5-propionate <-> 4-Imidazolone-5-propanoate + H2O + O2 | cytosol | - | WP_002199691.1 | -
Imidazolonepropionase | 4-Imidazolone-5-propanoate + H2O -> N-Formimidoyl-L-glutamate + H+ | cytosol | 3.5.2.7 | (WP_002111179.1 or IEE_RS09155) or (IEE_RS24900 or WP_002113337.1) | -
formimidoylglutamase | N-Formimidoyl-L-glutamate + H2O + H+ -> Formamide + L-glutamate | cytosol | 3.5.3.8 | IEE_RS09160 or IEE_RS24200 | -
Histidinol-phosphate aminotransferase (EC 2.6.1.9) | 2-Oxoglutarate + L-Histidinol phosphate <-> L-glutamate + 3-(Imidazol-4-yl)-2-oxopropyl phosphate | cytosol | 2.6.1.9 | 1053189.3.2449_9.peg or 1053189.3.3733_9.peg | -
ATP phosphoribosyltransferase | ATP + 5-Phospho-alpha-D-ribose 1-diphosphate -> Diphosphate + 1-(5-Phosphoribosyl)-ATP | cytosol | 2.4.2.17 | 1053189.3.3850_1.peg or 1053189.3.3851_2.peg | -
phosphoribosyl-ATP pyrophosphatase | H2O + 1-(5-Phosphoribosyl)-ATP -> H+ + Diphosphate + 1-(5-Phosphoribosyl)-AMP | cytosol | 3.6.1.31 | 1053189.3.3843_4.peg | -
phosphoribosyl-AMP cyclohydrolase | H2O + 1-(5-Phosphoribosyl)-AMP -> 1-(5-Phosphoribosyl)-5-[(5-phosphoribosylamino)methylideneamino]imidazole-4-carboxamide | cytosol | 3.5.4.19 | 1053189.3.3844_5.peg | -
1-(5-phosphoribosyl)-5-[(5-phosphoribosylamino)methylideneamino)imidazole-4-carboxamide isomerase | 1-(5-Phosphoribosyl)-5-[(5-phosphoribosylamino)methylideneamino]imidazole-4-carboxamide <-> 5-[(5-phospho-1-deoxyribulos-1-ylamino)methylideneamino]-1-(5-phosphoribosyl)imidazole-4-carboxamide | cytosol | 5.3.1.16 | 1053189.3.3846_6.peg | -
Imidazole-glycerol-3-phosphate synthase | L-glutamine + 5-[(5-phospho-1-deoxyribulos-1-ylamino)methylideneamino]-1-(5-phosphoribosyl)imidazole-4-carboxamide -> 5-Amino-1-(5-Phospho-D-ribosyl)imidazole-4-carboxamide + D-erythro-1-(Imidazol-4-yl)glycerol 3-phosphate + L-glutamate + H+ | cytosol | 2.4.2.- | 1053189.3.3847_7.peg | -
imidazoleglycerol-phosphate dehydratase | D-erythro-1-(Imidazol-4-yl)glycerol 3-phosphate -> H2O + 3-(Imidazol-4-yl)-2-oxopropyl phosphate | cytosol | 4.2.1.19 | 1053189.3.3848_8.peg | -
histidinol-phosphatase | H2O + L-Histidinol phosphate -> L-Histidinol + phosphate | cytosol | 3.1.3.15 | 1053189.3.3110_14.peg or 1053189.3.3842_11.peg | -
histidinol dehydrogenase | H2O + L-Histidinol + 2 NAD+ -> 3 H+ + L-histidine + 2 NADH | cytosol | 1.1.1.23 | 1053189.3.3849_15.peg | -
Histidase | L-histidine -> Ammonium + Urocanate | cytosol | 4.3.1.3 | WP_002066582.1 or IEE_RS09145 | -
Urocanase | H2O + Urocanate -> 4-Imidazolone-5-propanoate | cytosol | 4.2.1.49 | IEE_RS09150 or WP_002111180.1 | -
L-histidinol:NAD+ oxidoreductase | L-Histidinol + NAD+ <-> H+ + L-Histidinal + NADH | cytosol | - | (IEE_RS18780 or WP_002201201.1 or WP_002158768.1) or (IEE_RS18780 or WP_002201201.1 or WP_002158768.1) | -
L-histidinal:NAD+ oxidoreductase | H2O + L-Histidinal + NAD+ -> 2 H+ + L-histidine + NADH | cytosol | - | (IEE_RS18780 or WP_002201201.1 or WP_002158768.1) or (WP_002201201.1 or IEE_RS18780 or WP_002158768.1) | -
Imidazole Acetaldeyde Dehydrogenase | H2O + imidazole-4-acetaldehyde + NAD+ -> 2 H+ + imidazol-4-ylacetate + NADH | cytosol | 1.2.1.3 | IEE_RS09570 or WP_002201608.1 or WP_002200612.1 or IEE_RS10105 or IEE_RS19440 or WP_002201280.1 | -
iad[c] amidohydrolase | H2O + Indole-3-acetamide -> indole-3-acetate + Ammonium | cytosol | 3.5.1.4 | IEE_RS07130 | -
N-Formyl-L-aspartate amidohydrolase | H2O + N-Formyl-L-aspartate <-> L-aspartate + Formate | cytosol | - | IEE_RS15055 | -

Genes: WP_002199691.1, 1053189.3.3850_1.peg, 1053189.3.3851_2.peg, IEE_RS09160, IEE_RS24200, WP_002066582.1, IEE_RS09145, 1053189.3.3849_15.peg, IEE_RS18780, WP_002201201.1, WP_002158768.1, 1053189.3.3110_14.peg, 1053189.3.3842_11.peg, 1053189.3.2449_9.peg, 1053189.3.3733_9.peg, 1053189.3.3847_7.peg, 1053189.3.3848_8.peg, IEE_RS09570, WP_002201608.1, WP_002200612.1, IEE_RS10105, IEE_RS19440, WP_002201280.1, IEE_RS07130, WP_002111179.1, IEE_RS09155, IEE_RS24900, WP_002113337.1, IEE_RS15055, 1053189.3.3844_5.peg, 1053189.3.3843_4.peg, 1053189.3.3846_6.peg, IEE_RS09150, WP_002111180.1